Phenylalanine, tyrosine and tryptophan biosynthesis - Chitinophaga sp. 180180018-2
KEGG pathway chii00400
Organism: Chitinophaga sp. 180180018-2 (Prokaryotes > Bacteria > Bacteroidota > Chitinophaga)
Genes are placed on KEGG's reference pathway by orthology. The organism may not use every step.
Only part of this genome's gene assignments is listed here.
Class: Metabolism > Amino acid metabolism

[Reactions]
  2-Dehydro-3-deoxy-D-arabino-heptonate 7-phosphate => 3-Dehydroquinate. 2-Dehydro-3-deoxy-D-arabino-heptonate 7-phosphate <=> 3-Dehydroquinate + Orthophosphate (R03083, EC 4.2.3.4). Catalysed by 3-dehydroquinate synthase: UNH65_24220.
  Shikimate 3-phosphate <=> 5-O-(1-Carboxyvinyl)-3-phosphoshikimate. Phosphoenolpyruvate + Shikimate 3-phosphate <=> Orthophosphate + 5-O-(1-Carboxyvinyl)-3-phosphoshikimate (R03460, EC 2.5.1.19). Catalysed by 3-phosphoshikimate 1-carboxyvinyltransferase: aroA (UNH65_24215).
  5-O-(1-Carboxyvinyl)-3-phosphoshikimate => Chorismate. 5-O-(1-Carboxyvinyl)-3-phosphoshikimate <=> Chorismate + Orthophosphate (R01714, EC 4.2.3.5). Catalysed by chorismate synthase: aroC (UNH65_24210).
  Phenylpyruvate <=> L-Phenylalanine. L-Phenylalanine + 2-Oxoglutarate <=> Phenylpyruvate + L-Glutamate (R00694, EC 2.6.1.1, 2.6.1.9). Catalysed by aspartate aminotransferase: UNH65_30645; histidinol-phosphate aminotransferase: hisC (UNH65_24775).
  3-(4-Hydroxyphenyl)pyruvate <=> L-Tyrosine. L-Tyrosine + 2-Oxoglutarate <=> 3-(4-Hydroxyphenyl)pyruvate + L-Glutamate (R00734, EC 2.6.1.1, 2.6.1.9). Catalysed by aspartate aminotransferase: UNH65_30645; histidinol-phosphate aminotransferase: hisC.
